AGORA2 Pseudomonas aeruginosa PAO579: Aminosugar metabolism
Organism: Pseudomonas aeruginosa PAO579
14 reactions and 18 genes.
Reactions are grouped by the subsystem they have in other AGORA2 strains.

1. N-Acyl-D-glucosamine 6-phosphate 2-epimerase
   N-Acyl-D-mannosamine 6-phosphate ⇌ N-Acyl-D-glucosamine 6-phosphate  (cytoplasm)
   Genes: A161_RS34435

2. Hexosaminidase, EC 3.2.1.52
   N,N-diacetylchitobiose + H2O ⇌ 2 N-acetyl-D-glucosamine  (cytoplasm)
   Genes: WP_003118092.1

3. N-acetylmannosamine 6-phosphate epimerase, EC 5.1.3.9
   N-acetyl-D-mannosamine 6-phosphate(2-) ⇌ N-acetyl-D-glucosamine 6-phosphate(2-)  (cytoplasm)
   Genes: A161_RS34435

4. N-Acetylglucosamine-6-Phosphate Deacetylase, EC 3.5.1.25
   N-acetyl-D-glucosamine 6-phosphate(2-) + H2O → Acetate + D-Glucosamine 6-phosphate  (cytoplasm)
   Genes: WP_003113826.1 or A161_RS46735

5. Glucosamine-6-Phosphate Deaminase, EC 3.5.99.6
   D-Glucosamine 6-phosphate + H2O → D-Fructose 6-phosphate + Ammonium  (cytoplasm)
   Genes: A161_RS46740

6. Glutamine-Fructose-6-Phosphate Transaminase, EC 2.6.1.16
   D-Fructose 6-phosphate + L-glutamine → D-Glucosamine 6-phosphate + L-glutamate  (cytoplasm)
   Genes: 1191475.3.5637.peg

7. CDPglucose 4,6-hydro-lyase, EC 4.2.1.45
   CDPglucose → CDP-4-dehydro-6-deoxy-D-glucose + H2O  (cytoplasm)
   Genes: A161_RS53625 or WP_003095958.1

8. UDPglucosamine 4-epimerase
   UDP-glucosamine ⇌ UDP-galactosamine  (cytoplasm)
   Genes: WP_049872877.1 or A161_RS48280 or A161_RS35425 or A161_RS43625

9. UDP-N-Acetylglucosamine Diphosphorylase, EC 2.7.7.23
   N-Acetyl-D-glucosamine 1-phosphate + H+ + UTP → Diphosphate + UDP-N-acetyl-alpha-D-glucosamine(2-)  (cytoplasm)
   Genes: 1191475.3.5640_5_4.peg

10. UDP-N-acetylglucosamine 2-epimerase, EC 5.1.3.14
   UDP-N-acetyl-alpha-D-glucosamine(2-) ⇌ UDP-N-acetyl-D-mannosamine  (cytoplasm)
   Genes: WP_003113418.1

11. UDP-N-acetyl-D-glucosamine 2-epimerase (Hydrolysis), EC 3.2.1.183, 5.1.3.14, 5.1.3.7
   H2O + UDP-N-acetyl-alpha-D-glucosamine(2-) ⇌ N-acetyl-D-mannosamine + H+ + UDP  (cytoplasm)
   Genes: WP_003113418.1

12. UDP-N-Acetylglucosamine 4-Epimerase, EC 5.1.3.7
   UDP-N-acetyl-alpha-D-glucosamine(2-) ⇌ UDP-N-acetyl-D-galactosamine(2-)  (cytoplasm)
   Genes: A161_RS48280 or WP_049872877.1 or A161_RS35425 or A161_RS43625

13. UDP-N-acetylglucosamine acyltransferase, EC 2.3.1.129
   (R)-3-Hydroxytetradecanoyl-[acyl-carrier protein] + UDP-N-acetyl-alpha-D-glucosamine(2-) ⇌ acyl carrier protein + UDP-3-O-(3-hydroxytetradecanoyl)-N-acetylglucosamine  (cytoplasm)
   Genes: WP_003092373.1 or A161_RS46160

14. UDP-N-acetylglucosamine 1-carboxyvinyltransferase (EC 2.5.1.7)
   Phosphoenolpyruvate + UDP-N-acetyl-alpha-D-glucosamine(2-) ⇌ phosphate + UDP-N-acetyl-3-O-(1-carboxyvinyl)-D-glucosamine  (cytoplasm)
   Genes: A161_RS50265 or WP_003094332.1

Genes: WP_003113826.1, A161_RS46735, A161_RS34435, WP_003118092.1, A161_RS53625, WP_003095958.1, WP_049872877.1, A161_RS48280, A161_RS35425, A161_RS43625, A161_RS46740, 1191475.3.5637.peg, WP_003113418.1, WP_003092373.1, A161_RS46160, A161_RS50265, WP_003094332.1, 1191475.3.5640_5_4.peg